IAI1 (AuReMe/MeneVal): phenylacetate degradation I (aerobic)
Organism: an organism or community that the file does not name
9 reactions and 14 genes.

- phenylacetate + ATP + CoA -> phenylacetyl-CoA + AMP + diphosphate in the cytosol. phenylacetyl-CoA ligase, encoded by ECIAI1_1398.
- phenylacetyl-CoA + dioxygen + NADPH + H+ -> 2-(1,2-epoxy-1,2-dihydrophenyl)acetyl-CoA + NADP+ + H2O in the cytosol. putative multicomponent oxygenase/reductase, encoded by (ECIAI1_1391) or (ECIAI1_1390) or (ECIAI1_1392) or (ECIAI1_1388) or (ECIAI1_1389).
- 2-(1,2-epoxy-1,2-dihydrophenyl)acetyl-CoA <-> 2-oxepin-2(3H)-ylideneacetyl-CoA in the cytosol. acyl-CoA hydratase, encoded by ECIAI1_1394.
- 2-oxepin-2(3H)-ylideneacetyl-CoA + H2O -> 3-oxo-5,6-didehydrosuberyl-CoA semialdehyde in the cytosol. fused aldehyde dehydrogenase; enoyl-CoA hydratase, encoded by ECIAI1_1387.
- 3-oxo-5,6-didehydrosuberyl-CoA semialdehyde + NADP+ + H2O -> 3-oxo-5,6-didehydrosuberyl-CoA + NADPH + 2 H+ in the cytosol. fused aldehyde dehydrogenase; enoyl-CoA hydratase, encoded by ECIAI1_1387.
- 3-oxo-5,6-didehydrosuberyl-CoA + CoA -> trans-2,3-dehydroadipyl-coA + acetyl-CoA in the cytosol. subunit of the phenylacetly-CoA oxygenase/reductase, encoded by ECIAI1_1392.
- (3S)-hydroxyadipyl-CoA <-> trans-2,3-dehydroadipyl-coA + H2O in the cytosol. enoyl-CoA hydratase-isomerase, encoded by (ECIAI1_1394) or (ECIAI1_4039) or (ECIAI1_2418) or (ECIAI1_1393).
- (3S)-hydroxyadipyl-CoA + NAD+ <-> H+ + 3-oxoadipyl-CoA + NADH in the cytosol. 3-hydroxybutyryl-CoA dehydrogenase, encoded by (ECIAI1_2418) or (ECIAI1_4039) or (ECIAI1_1488) or (ECIAI1_1395).
- 3-oxoadipyl-CoA + CoA -> succinyl-CoA + acetyl-CoA in the cytosol. beta-ketoadipyl CoA thiolase, encoded by (ECIAI1_1392) or (ECIAI1_1397).